# Biosynthesis of secondary metabolites - Halobaculum rubrum (part 2 of 2)
KEGG pathway hrm01110
Organism: Halobaculum rubrum (Prokaryotes > Archaea > Methanobacteriota > Halobaculum)
Projected from a reference pathway through KEGG orthologs, so not all of it need apply to this organism.

Further reactions:
D-Ribulose 5-phosphate <=> L-3,4-Dihydroxybutan-2-one 4-phosphate. D-Ribulose 5-phosphate <=> L-3,4-Dihydroxybutan-2-one 4-phosphate + Formate (R07281, EC 4.1.99.12). Catalysed by 3,4-dihydroxy 2-butanone 4-phosphate synthase: ribB (K6T25_03395).
5-Amino-6-(1-D-ribitylamino)uracil + L-3,4-Dihydroxybutan-2-one 4-phosphate <=> 6,7-Dimethyl-8-(D-ribityl)lumazine. 5-Amino-6-(1-D-ribitylamino)uracil + L-3,4-Dihydroxybutan-2-one 4-phosphate <=> 6,7-Dimethyl-8-(D-ribityl)lumazine + 2 H2O + Orthophosphate (R04457, EC 2.5.1.78). Catalysed by 6,7-dimethyl-8-ribityllumazine synthase: ribH (K6T25_09880).
6,7-Dimethyl-8-(D-ribityl)lumazine <=> Riboflavin. 2 6,7-Dimethyl-8-(D-ribityl)lumazine <=> Riboflavin + 5-Amino-6-(1-D-ribitylamino)uracil (R00066, EC 2.5.1.9). Catalysed by riboflavin synthase: K6T25_04545.
FMN <=> FAD. ATP + FMN <=> Diphosphate + FAD (R00161, EC 2.7.7.2). Catalysed by FAD synthetase: K6T25_14855.
D-Mannose 6-phosphate <=> D-Mannose 1-phosphate (R01818, EC 5.4.2.8). Catalysed by phosphomannomutase / phosphoglucomutase: glmM (K6T25_06860).
D-Mannose 1-phosphate <=> GDP-mannose. GTP + D-Mannose 1-phosphate <=> Diphosphate + GDP-mannose (R00885, EC 2.7.7.13). Catalysed by mannose-1-phosphate guanylyltransferase: K6T25_05990.
Indoleglycerol phosphate <=> Indole. Indoleglycerol phosphate <=> Indole + D-Glyceraldehyde 3-phosphate (R02340, EC 4.2.1.20). Catalysed by tryptophan synthase alpha chain: trpA; tryptophan synthase beta chain: trpB.
L-Methionine <=> S-Adenosyl-L-methionine. Orthophosphate + Diphosphate + S-Adenosyl-L-methionine <=> ATP + L-Methionine + H2O (R00177, EC 2.5.1.6). Catalysed by S-adenosylmethionine synthetase: K6T25_11625.
L-Arogenate <=> L-Phenylalanine. L-Arogenate <=> L-Phenylalanine + H2O + CO2 (R00691, EC 4.2.1.51). Catalysed by prephenate dehydratase: pheA.
O-Acetyl-L-serine + Hydrogen sulfide <=> L-Cysteine. O-Acetyl-L-serine + Hydrogen sulfide <=> L-Cysteine + Acetate (R00897, EC 2.5.1.47). Catalysed by cysteine synthase: K6T25_11635.
trans,trans-Farnesyl diphosphate <=> di-trans,poly-cis-Undecaprenyl diphosphate. trans,trans-Farnesyl diphosphate + 8 Isopentenyl diphosphate <=> di-trans,poly-cis-Undecaprenyl diphosphate + 8 Diphosphate (R06447, EC 2.5.1.31). Catalysed by undecaprenyl diphosphate synthase: K6T25_09580.
Acetyl-CoA <=> Malonyl-CoA. ATP + Acetyl-CoA + HCO3- <=> ADP + Orthophosphate + Malonyl-CoA (R00742, EC 6.4.1.2). Catalysed by acetyl-CoA/propionyl-CoA/long-chain acyl-CoA carboxylase, biotin carboxylase, biotin carboxyl carrier protein: K6T25_00100; acetyl-CoA/propionyl-CoA carboxylase carboxyl transferase subunit: K6T25_00090; acetyl-CoA/propionyl-CoA carboxylase, PccX subunit: K6T25_00095.
Acetaldehyde <=> Acetate. Acetaldehyde + NAD+ + H2O <=> Acetate + NADH + H+ (R00710, EC 1.2.1.3). Catalysed by aldehyde dehydrogenase (NAD+): K6T25_05835.
Acetate <=> Acetyl-CoA. ATP + Acetate + CoA <=> AMP + Diphosphate + Acetyl-CoA (R00235, EC 6.2.1.1). Catalysed by acetyl-CoA synthetase: acs (K6T25_05580), K6T25_09985, K6T25_13880.
Propanoyl-CoA + Acetyl-CoA <=> 2-Methylacetoacetyl-CoA. Propanoyl-CoA + Acetyl-CoA <=> CoA + 2-Methylacetoacetyl-CoA (R00927, EC 2.3.1.16). Catalysed by acetyl-CoA acyltransferase: K6T25_08000.
Malonyl-CoA <=> Dodecanoyl-[acyl-carrier protein]. Malonyl-CoA + Acetyl-CoA <=> Dodecanoyl-[acyl-carrier protein] (R11671). Catalysed by 3-oxoacyl-[acyl-carrier protein] reductase: K6T25_05125, K6T25_05995.
L-Aspartate <=> Oxaloacetate. L-Aspartate + 2-Oxoglutarate <=> Oxaloacetate + L-Glutamate (R00355, EC 2.6.1.1). Catalysed by aspartate aminotransferase: K6T25_05115, K6T25_05685, K6T25_09875, K6T25_11465.
Glycerone phosphate <=> sn-Glycerol 1-phosphate. sn-Glycerol 1-phosphate + NAD+ <=> Glycerone phosphate + NADH + H+ (R05679, EC 1.1.1.261). Catalysed by glycerol-1-phosphate dehydrogenase [NAD(P)+]: K6T25_03740.
sn-Glycerol 1-phosphate <=> 3-(O-Geranylgeranyl)-sn-glycerol 1-phosphate. Geranylgeranyl diphosphate + sn-Glycerol 1-phosphate <=> Diphosphate + 3-(O-Geranylgeranyl)-sn-glycerol 1-phosphate (R04158, EC 2.5.1.41). Catalysed by phosphoglycerol geranylgeranyltransferase: K6T25_05200.
3-(O-Geranylgeranyl)-sn-glycerol 1-phosphate <=> 2,3-Bis-(O-geranylgeranyl)-sn-glycerol 1-phosphate. Geranylgeranyl diphosphate + 3-(O-Geranylgeranyl)-sn-glycerol 1-phosphate <=> Diphosphate + 2,3-Bis-(O-geranylgeranyl)-sn-glycerol 1-phosphate (R04520, EC 2.5.1.42). Catalysed by geranylgeranylglycerol-phosphate geranylgeranyltransferase: K6T25_11205.
2,3-Bis-(O-geranylgeranyl)-sn-glycerol 1-phosphate <=> CDP-2,3-bis-(O-geranylgeranyl)-sn-glycerol. CTP + 2,3-Bis-(O-geranylgeranyl)-sn-glycerol 1-phosphate <=> Diphosphate + CDP-2,3-bis-(O-geranylgeranyl)-sn-glycerol (R08966, EC 2.7.7.67). Catalysed by CDP-2,3-bis-(O-geranylgeranyl)-sn-glycerol synthase: K6T25_03505.
CDP-2,3-bis-(O-geranylgeranyl)-sn-glycerol <=> 2,3-Bis-(O-geranylgeranyl)-sn-glycero-1-phospho-L-serine. CDP-2,3-bis-(O-geranylgeranyl)-sn-glycerol + L-Serine <=> CMP + 2,3-Bis-(O-geranylgeranyl)-sn-glycero-1-phospho-L-serine (R10255, EC 2.7.8.38). Catalysed by archaetidylserine synthase: K6T25_00325.
Glycerone phosphate <=> sn-Glycerol 1-phosphate. sn-Glycerol 1-phosphate + NADP+ <=> Glycerone phosphate + NADPH + H+ (R05680, EC 1.1.1.261). Catalysed by glycerol-1-phosphate dehydrogenase [NAD(P)+]: K6T25_03740.
Pyruvate <=> Phosphoenolpyruvate. ATP + Pyruvate + H2O <=> AMP + Phosphoenolpyruvate + Orthophosphate (R00199, EC 2.7.9.2). Catalysed by pyruvate, water dikinase: ppsA (K6T25_00940).
Pyruvate <=> Phosphoenolpyruvate. ATP + Pyruvate <=> ADP + Phosphoenolpyruvate (R00200, EC 2.7.1.40). Catalysed by pyruvate kinase: pyk (K6T25_03040).
Pyruvate <=> Acetyl-CoA. Pyruvate + CoA + NAD+ <=> Acetyl-CoA + CO2 + NADH + H+ (R00209, EC 1.2.1.104). Catalysed by pyruvate dehydrogenase E1 component subunit alpha: K6T25_03700, pdhA (K6T25_07480), K6T25_09295; pyruvate dehydrogenase E1 component subunit beta: K6T25_07485; dihydrolipoyl dehydrogenase: lpdA; pyruvate dehydrogenase E2 component (dihydrolipoyllysine-residue acetyltransferase): K6T25_07490.
Pyruvate <=> Acetyl-CoA. 2 Reduced ferredoxin + Acetyl-CoA + CO2 + 2 H+ <=> 2 Oxidized ferredoxin + Pyruvate + CoA (R01196, EC 1.2.7.1, 1.2.7.11). Catalysed by pyruvate ferredoxin oxidoreductase alpha subunit: K6T25_12400; pyruvate ferredoxin oxidoreductase beta subunit: K6T25_12395; 2-oxoglutarate/2-oxoacid ferredoxin oxidoreductase subunit alpha: K6T25_03555; 2-oxoglutarate/2-oxoacid ferredoxin oxidoreductase subunit beta: K6T25_03560.
Sinapyl alcohol <=> Syringyl lignin (R03919, EC 1.11.1.21). Catalysed by catalase-peroxidase: katG (K6T25_13070).
L-Tyrosine <=> 3-(4-Hydroxyphenyl)pyruvate. L-Tyrosine + 2-Oxoglutarate <=> 3-(4-Hydroxyphenyl)pyruvate + L-Glutamate (R00734, EC 2.6.1.1, 2.6.1.9). Catalysed by aspartate aminotransferase: K6T25_05115, K6T25_05685, K6T25_09875, K6T25_11465; histidinol-phosphate aminotransferase: hisC.
L-Tyrosine <=> Tyramine. L-Tyrosine <=> Tyramine + CO2 (R00736, EC 4.1.1.25). Catalysed by tyrosine decarboxylase / aspartate 1-decarboxylase: mfnA.
Coniferyl alcohol <=> Guaiacyl lignin (R02596, EC 1.11.1.21). Catalysed by catalase-peroxidase: katG.
4-Coumaryl alcohol <=> p-Hydroxyphenyl lignin (R04007, EC 1.11.1.21). Catalysed by catalase-peroxidase: katG.
2-Oxoglutarate <=> Succinyl-CoA. 2 Reduced ferredoxin + Succinyl-CoA + CO2 + 2 H+ <=> 2 Oxidized ferredoxin + 2-Oxoglutarate + CoA (R01197, EC 1.2.7.11, 1.2.7.3). Catalysed by 2-oxoglutarate/2-oxoacid ferredoxin oxidoreductase subunit alpha: K6T25_03555; 2-oxoglutarate/2-oxoacid ferredoxin oxidoreductase subunit beta: K6T25_03560.
2-Oxoglutarate <=> Succinyl-CoA. 2-Oxoglutarate + CoA + NAD+ <=> Succinyl-CoA + CO2 + NADH + H+ (R08549, EC 1.2.1.105). Catalysed by dihydrolipoyl dehydrogenase: lpdA.
Heme <=> Heme O. Heme + H2O + trans,trans-Farnesyl diphosphate <=> Heme O + Diphosphate (R07411, EC 2.5.1.141). Catalysed by heme o synthase: cyoE (K6T25_09755).
Heme O <=> Heme A. Heme O + H2O + 2 Acceptor <=> Heme A + 2 Reduced acceptor (R07412, EC 1.17.99.9). Catalysed by heme a synthase: K6T25_01085.
3-Phospho-D-glycerate <=> 3-Phospho-D-glyceroyl phosphate. ATP + 3-Phospho-D-glycerate <=> ADP + 3-Phospho-D-glyceroyl phosphate (R01512, EC 2.7.2.3). Catalysed by phosphoglycerate kinase: K6T25_03295.
3-Phospho-D-glycerate <=> 3-Phosphonooxypyruvate. 3-Phospho-D-glycerate + NAD+ <=> 3-Phosphonooxypyruvate + NADH + H+ (R01513, EC 1.1.1.95). Catalysed by D-3-phosphoglycerate dehydrogenase / 2-oxoglutarate reductase: K6T25_03680, serA (K6T25_06390).
L-Serine <=> Pyruvate. L-Serine <=> Pyruvate + Ammonia (R00220, EC 4.3.1.19). Catalysed by threonine dehydratase: ilvA (K6T25_04565), ilvA (K6T25_07495).
L-Serine <=> O-Phospho-L-serine. O-Phospho-L-serine + H2O <=> L-Serine + Orthophosphate (R00582, EC 3.1.3.3). Catalysed by phosphoserine phosphatase: serB (K6T25_06395).
2-(2'-Methylthio)ethylmalic acid <=> 3-(2'-Methylthio)ethylmalic acid (R08620, EC 4.2.1.170). Catalysed by 3-isopropylmalate/(R)-2-methylmalate dehydratase large subunit: leuC.
2-Oxo-5-methylthiopentanoic acid <=> Homomethionine. 2-Oxo-5-methylthiopentanoic acid + L-Amino acid <=> Homomethionine + 2-Oxo acid (R08622, EC 2.6.1.-). Catalysed by branched-chain amino acid aminotransferase: K6T25_03380, K6T25_05755.
L-Homocysteine <=> L-Methionine. 5-Methyltetrahydropteroyltri-L-glutamate + L-Homocysteine <=> Tetrahydropteroyltri-L-glutamate + L-Methionine (R04405, EC 2.1.1.14). Catalysed by 5-methyltetrahydropteroyltriglutamate--homocysteine methyltransferase: K6T25_00060, K6T25_00065, K6T25_13110.
D-Glycerate <=> 2-Phospho-D-glycerate. D-Glycerate + ATP <=> 2-Phospho-D-glycerate + ADP (R08572, EC 2.7.1.165). Catalysed by glycerate 2-kinase: K6T25_13095.
2-Phospho-D-glycerate <=> Phosphoenolpyruvate. 2-Phospho-D-glycerate <=> Phosphoenolpyruvate + H2O (R00658, EC 4.2.1.11). Catalysed by enolase 1/2/3: K6T25_14025.
2-Phospho-D-glycerate <=> 3-Phospho-D-glycerate (R01518, EC 5.4.2.12). Catalysed by 2,3-bisphosphoglycerate-independent phosphoglycerate mutase: gpmI (K6T25_03075); 2,3-bisphosphoglycerate-independent phosphoglycerate mutase: K6T25_13735.
Ammonia <=> L-Glutamine. L-Glutamine + H2O <=> L-Glutamate + Ammonia (R00256, EC 3.5.1.2, 6.3.5.5). Catalysed by carbamoyl-phosphate synthase large subunit: carB; carbamoyl-phosphate synthase small subunit: carA; phosphoribosylformylglycinamidine synthase subunit PurQ / glutaminase: purQ (K6T25_08855).
L-Proline <=> (S)-1-Pyrroline-5-carboxylate. L-Proline + Quinone <=> (S)-1-Pyrroline-5-carboxylate + Hydroquinone (R01253, EC 1.5.5.2). Catalysed by proline dehydrogenase: K6T25_03510.
ATP + Glycerol <=> ADP + sn-Glycerol 3-phosphate (R00847, EC 2.7.1.30). Catalysed by glycerol kinase: glpK (K6T25_10440).
Links D-Glyceraldehyde and D-Glycerate. D-Glyceraldehyde + NAD+ + H2O <=> D-Glycerate + NADH + H+ (R01752, EC 1.2.1.3). Catalysed by aldehyde dehydrogenase (NAD+): K6T25_05835.
Phosphatidylserine <=> Phosphatidylethanolamine. Phosphatidylserine <=> Phosphatidylethanolamine + CO2 (R02055, EC 4.1.1.65). Catalysed by phosphatidylserine decarboxylase: K6T25_07530.
ADP <=> ATP. ATP + NDP <=> ADP + Nucleoside triphosphate (R00331, EC 2.7.4.6). Catalysed by nucleoside-diphosphate kinase: ndk (K6T25_00140).
S-Adenosylmethioninamine + Putrescine <=> Spermidine. S-Adenosylmethioninamine + Putrescine <=> 5'-Methylthioadenosine + Spermidine (R01920, EC 2.5.1.16). Catalysed by spermidine synthase: speE (K6T25_15395).
sn-Glycerol 3-phosphate <=> Glycerone phosphate. sn-Glycerol 3-phosphate + FAD <=> Glycerone phosphate + FADH2 (R00848, EC 1.1.5.3). Catalysed by glycerol-3-phosphate dehydrogenase: K6T25_10430, glpA (K6T25_10450); glycerol-3-phosphate dehydrogenase subunit B: glpB (K6T25_10455); glycerol-3-phosphate dehydrogenase subunit C: K6T25_10460.
D-Fructose 1,6-bisphosphate <=> Glycerone phosphate + D-Glyceraldehyde 3-phosphate (R01068, EC 4.1.2.13). Catalysed by fructose-bisphosphate aldolase, class I: K6T25_11910; fructose-bisphosphate aldolase / 2-amino-3,7-dideoxy-D-threo-hept-6-ulosonate synthase: K6T25_02715.
D-Glyceraldehyde 3-phosphate <=> Glycerone phosphate (R01015, EC 5.3.1.1). Catalysed by triosephosphate isomerase (TIM): tpiA (K6T25_12315).
D-Glyceraldehyde 3-phosphate <=> 3-Phospho-D-glyceroyl phosphate. D-Glyceraldehyde 3-phosphate + Orthophosphate + NAD+ <=> 3-Phospho-D-glyceroyl phosphate + NADH + H+ (R01061, EC 1.2.1.12, 1.2.1.59). Catalysed by glyceraldehyde 3-phosphate dehydrogenase (phosphorylating): gap (K6T25_03950); glyceraldehyde-3-phosphate dehydrogenase (NAD(P)+) (phosphorylating): K6T25_03305.
D-Glyceraldehyde 3-phosphate <=> 3-Phospho-D-glyceroyl phosphate. D-Glyceraldehyde 3-phosphate + Orthophosphate + NADP+ <=> 3-Phospho-D-glyceroyl phosphate + NADPH + H+ (R01063, EC 1.2.1.59). Catalysed by glyceraldehyde-3-phosphate dehydrogenase (NAD(P)+) (phosphorylating): K6T25_03305.
D-Ribose 5-phosphate <=> 5-Phospho-alpha-D-ribose 1-diphosphate. ATP + D-Ribose 5-phosphate <=> AMP + 5-Phospho-alpha-D-ribose 1-diphosphate (R01049, EC 2.7.6.1). Catalysed by ribose-phosphate pyrophosphokinase: prs (K6T25_05845).
D-Ribose 5-phosphate <=> D-Ribulose 5-phosphate (R01056, EC 5.3.1.6). Catalysed by ribose 5-phosphate isomerase A: rpiA (K6T25_06240).
D-Fructose 6-phosphate <=> D-Fructose 1,6-bisphosphate. D-Fructose 1,6-bisphosphate + H2O <=> D-Fructose 6-phosphate + Orthophosphate (R00762, EC 3.1.3.11). Catalysed by fructose-1,6-bisphosphatase I: K6T25_11915.
L-Aspartate 4-semialdehyde + 6-Deoxy-5-ketofructose 1-phosphate <=> 2-Amino-3,7-dideoxy-D-threo-hept-6-ulosonic acid. L-Aspartate 4-semialdehyde + 6-Deoxy-5-ketofructose 1-phosphate <=> 2-Amino-3,7-dideoxy-D-threo-hept-6-ulosonic acid + Hydroxypyruvaldehyde phosphate (R08568, EC 2.2.1.10). Catalysed by fructose-bisphosphate aldolase / 2-amino-3,7-dideoxy-D-threo-hept-6-ulosonate synthase: K6T25_02715.
2-Amino-3,7-dideoxy-D-threo-hept-6-ulosonic acid <=> 3-Dehydroquinate. 2-Amino-3,7-dideoxy-D-threo-hept-6-ulosonic acid + H2O + NAD+ <=> 3-Dehydroquinate + Ammonia + NADH + H+ (R08569, EC 1.4.1.24). Catalysed by 3-dehydroquinate synthase II: K6T25_02710.
2-Oxoadipate <=> Glutaryl-CoA. 2-Oxoadipate + CoA + NAD+ <=> Glutaryl-CoA + CO2 + NADH + H+ (R01933, EC 1.2.1.-). Catalysed by dihydrolipoyl dehydrogenase: lpdA.
Glutaryl-CoA <=> Crotonoyl-CoA. Glutaryl-CoA + Electron-transferring flavoprotein <=> Crotonoyl-CoA + Reduced electron-transferring flavoprotein + CO2 (R02488, EC 1.3.8.6). Catalysed by glutaryl-CoA dehydrogenase: K6T25_06165.
Indole <=> L-Tryptophan. L-Serine + Indole <=> L-Tryptophan + H2O (R00674, EC 4.2.1.20). Catalysed by tryptophan synthase alpha chain: trpA; tryptophan synthase beta chain: trpB.
S-Adenosyl-L-methionine <=> S-Adenosylmethioninamine. S-Adenosyl-L-methionine + H+ <=> S-Adenosylmethioninamine + CO2 (R00178, EC 4.1.1.50). Catalysed by S-adenosylmethionine decarboxylase: K6T25_15385.
L-Arginine <=> Urea + L-Ornithine. L-Arginine + H2O <=> L-Ornithine + Urea (R00551, EC 3.5.3.1). Catalysed by arginase: rocF (K6T25_11320).
L-Arginine <=> Agmatine. L-Arginine <=> Agmatine + CO2 (R00566, EC 4.1.1.19). Catalysed by arginine decarboxylase: K6T25_08415.
Agmatine <=> Putrescine. Agmatine + H2O <=> Putrescine + Urea (R01157, EC 3.5.3.11). Catalysed by agmatinase: K6T25_09000.
Propanoyl-CoA <=> (S)-Methylmalonyl-CoA. ATP + Propanoyl-CoA + HCO3- <=> ADP + Orthophosphate + (S)-Methylmalonyl-CoA (R01859, EC 6.4.1.3). Catalysed by acetyl-CoA/propionyl-CoA/long-chain acyl-CoA carboxylase, biotin carboxylase, biotin carboxyl carrier protein: K6T25_00100; acetyl-CoA/propionyl-CoA carboxylase carboxyl transferase subunit: K6T25_00090; acetyl-CoA/propionyl-CoA carboxylase, PccX subunit: K6T25_00095.
Prephenate <=> 3-(4-Hydroxyphenyl)pyruvate. Prephenate + NAD+ <=> 3-(4-Hydroxyphenyl)pyruvate + CO2 + NADH + H+ (R01728, EC 1.3.1.12). Catalysed by prephenate dehydrogenase: K6T25_12460.
Isocitrate <=> Oxalosuccinate. Isocitrate + NADP+ <=> Oxalosuccinate + NADPH + H+ (R01899, EC 1.1.1.42). Catalysed by isocitrate dehydrogenase: icd (K6T25_02830).
Oxalosuccinate <=> 2-Oxoglutarate. Oxalosuccinate <=> 2-Oxoglutarate + CO2 (R00268, EC 1.1.1.42). Catalysed by isocitrate dehydrogenase: icd.
(S)-Malate <=> Fumarate. (S)-Malate <=> Fumarate + H2O (R01082, EC 4.2.1.2). Catalysed by fumarate hydratase, class II: K6T25_14285.
D-Glucose 1-phosphate <=> alpha-D-Glucose 6-phosphate (R00959, EC 5.4.2.2). Catalysed by phosphomannomutase / phosphoglucomutase: glmM.
alpha-D-Glucose 6-phosphate <=> beta-D-Glucose 6-phosphate (R02739, EC 5.3.1.9). Catalysed by glucose-6-phosphate isomerase: K6T25_08455.
6-Phospho-D-gluconate <=> D-Ribulose 5-phosphate. 6-Phospho-D-gluconate + NADP+ <=> D-Ribulose 5-phosphate + CO2 + NADPH + H+ (R01528, EC 1.1.1.44). Catalysed by 6-phosphogluconate dehydrogenase: K6T25_07560.
6-Phospho-D-gluconate <=> D-Ribulose 5-phosphate. 6-Phospho-D-gluconate + NAD+ <=> D-Ribulose 5-phosphate + CO2 + NADH + H+ (R10221, EC 1.1.1.343). Catalysed by 6-phosphogluconate dehydrogenase: K6T25_07560.
beta-D-Glucose 6-phosphate <=> D-Glucono-1,5-lactone 6-phosphate. beta-D-Glucose 6-phosphate + NAD+ <=> D-Glucono-1,5-lactone 6-phosphate + NADH + H+ (R10907, EC 1.1.1.388). Catalysed by NAD+ dependent glucose-6-phosphate dehydrogenase: K6T25_03630.
alpha-D-Glucose 6-phosphate <=> beta-D-Fructose 6-phosphate (R02740, EC 5.3.1.9). Catalysed by glucose-6-phosphate isomerase: K6T25_08455.
alpha-D-Glucose 6-phosphate <=> D-Fructose 6-phosphate (R13199, EC 5.3.1.9). Catalysed by glucose-6-phosphate isomerase: K6T25_08455.
D-Glucose 1-phosphate <=> D-Glucose 6-phosphate (R08639, EC 5.4.2.2). Catalysed by phosphomannomutase / phosphoglucomutase: glmM.
D-Glucose 6-phosphate <=> D-Glucose. ATP + D-Glucose <=> ADP + D-Glucose 6-phosphate (R00299, EC 2.7.1.2). Catalysed by glucokinase: K6T25_04320.
D-Glucose <=> D-Glucono-1,5-lactone. D-Glucose + Quinone <=> D-Glucono-1,5-lactone + Hydroquinone (R00305, EC 1.1.5.9). Catalysed by glucose dehydrogenase: K6T25_13690.
D-Glucose 6-phosphate <=> D-Fructose 6-phosphate (R00771, EC 5.3.1.9). Catalysed by glucose-6-phosphate isomerase: K6T25_08455.
1D-myo-Inositol 3-phosphate <=> myo-Inositol. 1D-myo-Inositol 3-phosphate + H2O <=> myo-Inositol + Orthophosphate (R01187, EC 3.1.3.25). Catalysed by myo-inositol-1(or 4)-monophosphatase: K6T25_00210, K6T25_09825, K6T25_10910.
Starch <=> D-Glucose 1-phosphate. Starch + Orthophosphate <=> Amylose + D-Glucose 1-phosphate (R02111, EC 2.4.1.1). Catalysed by 4-alpha-glucanotransferase: malQ (K6T25_12300).
Starch <=> Maltose + Dextrin. Starch <=> Dextrin + Maltose (R02112, EC 3.2.1.1). Catalysed by maltose alpha-D-glucosyltransferase / alpha-amylase: K6T25_04030.
Maltodextrin <=> Maltose. Maltodextrin + H2O <=> Maltose (R11262, EC 3.2.1.1). Catalysed by maltose alpha-D-glucosyltransferase / alpha-amylase: K6T25_04030.
L-Homoserine <=> O-Succinyl-L-homoserine. Succinyl-CoA + L-Homoserine <=> CoA + O-Succinyl-L-homoserine (R01777, EC 2.3.1.46). Catalysed by homoserine O-acetyltransferase/O-succinyltransferase: K6T25_06420.
Succinate <=> Succinyl-CoA. ATP + Succinate + CoA <=> ADP + Orthophosphate + Succinyl-CoA (R00405, EC 6.2.1.5). Catalysed by succinyl-CoA synthetase alpha subunit: sucD (K6T25_09670); succinyl-CoA synthetase beta subunit: sucC (K6T25_09675).
Succinate <=> Fumarate. Quinone + Succinate <=> Hydroquinone + Fumarate (R02164, EC 1.3.5.1). Catalysed by succinate dehydrogenase flavoprotein subunit: K6T25_12135; succinate dehydrogenase iron-sulfur subunit: K6T25_12140; succinate dehydrogenase cytochrome b subunit: sdhC (K6T25_12150); succinate dehydrogenase membrane anchor subunit: K6T25_12145.
L-Threonine <=> Glycine. L-Threonine <=> Glycine + Acetaldehyde (R00751, EC 4.1.2.48). Catalysed by threonine aldolase: K6T25_06080.
L-Threonine <=> 2-Oxobutanoate. L-Threonine <=> 2-Oxobutanoate + Ammonia (R00996, EC 4.3.1.19). Catalysed by threonine dehydratase: ilvA.
Penicillin <=> 6-Aminopenicillanate. Penicillin + H2O <=> Carboxylate + 6-Aminopenicillanate (R02170, EC 3.5.1.11). Catalysed by penicillin G amidase: K6T25_04370.
AMP <=> ADP. ATP + AMP <=> 2 ADP (R00127, EC 2.7.4.3). Catalysed by adenylate kinase: K6T25_02485; adenylate kinase: K6T25_12340.
IMP <=> 1-(5'-Phosphoribosyl)-5-formamido-4-imidazolecarboxamide. IMP + H2O <=> 1-(5'-Phosphoribosyl)-5-formamido-4-imidazolecarboxamide (R01127, EC 3.5.4.10). Catalysed by IMP cyclohydrolase: K6T25_07330.
IMP <=> Xanthosine 5'-phosphate. IMP + NAD+ + H2O <=> Xanthosine 5'-phosphate + NADH + H+ (R01130, EC 1.1.1.205). Catalysed by IMP dehydrogenase: guaB (K6T25_10725).
Xanthosine 5'-phosphate <=> Xanthosine. Xanthosine 5'-phosphate + H2O <=> Xanthosine + Orthophosphate (R02719, EC 3.1.3.5). Catalysed by 5'/3'-nucleotidase: K6T25_07085, surE (K6T25_10420).
L-Asparagine <=> L-Aspartate. L-Asparagine + H2O <=> L-Aspartate + Ammonia (R00485, EC 3.5.1.1). Catalysed by L-asparaginase / beta-aspartyl-peptidase: K6T25_02845.
L-Asparagine <=> L-Aspartate. ATP + L-Aspartate + L-Glutamine + H2O <=> AMP + Diphosphate + L-Asparagine + L-Glutamate (R00578, EC 6.3.5.4). Catalysed by asparagine synthase (glutamine-hydrolysing): K6T25_00520, K6T25_02050.
N-Acetylornithine <=> L-Ornithine. N-Acetylornithine + H2O <=> Acetate + L-Ornithine (R00669, EC 3.5.1.16). Catalysed by acetylornithine deacetylase: K6T25_04675, K6T25_08140.
Ethanol <=> Acetaldehyde. Ethanol + NAD+ <=> Acetaldehyde + NADH + H+ (R00754, EC 1.1.1.1). Catalysed by alcohol dehydrogenase: K6T25_01105, K6T25_04890.
5-Phosphoribosylamine <=> 5-Phospho-alpha-D-ribose 1-diphosphate. 5-Phosphoribosylamine + Diphosphate + L-Glutamate <=> L-Glutamine + 5-Phospho-alpha-D-ribose 1-diphosphate + H2O (R01072, EC 2.4.2.14). Catalysed by amidophosphoribosyltransferase: purF (K6T25_14645).
L-Leucine <=> 4-Methyl-2-oxopentanoate. L-Leucine + 2-Oxoglutarate <=> 4-Methyl-2-oxopentanoate + L-Glutamate (R01090, EC 2.6.1.42). Catalysed by branched-chain amino acid aminotransferase: K6T25_03380, K6T25_05755.
Butanoyl-CoA <=> Crotonoyl-CoA. Butanoyl-CoA + FAD <=> FADH2 + Crotonoyl-CoA (R01175, EC 1.3.8.7). Catalysed by acyl-CoA dehydrogenase: K6T25_03195, K6T25_13740.
beta-D-Glucose <=> beta-D-Glucose 6-phosphate. ATP + beta-D-Glucose <=> ADP + beta-D-Glucose 6-phosphate (R01600, EC 2.7.1.2). Catalysed by glucokinase: K6T25_04320.
alpha-D-Glucose <=> alpha-D-Glucose 6-phosphate. ATP + alpha-D-Glucose <=> ADP + alpha-D-Glucose 6-phosphate (R01786, EC 2.7.1.2). Catalysed by glucokinase: K6T25_04320.
(S)-3-Hydroxybutanoyl-CoA <=> Crotonoyl-CoA. (S)-3-Hydroxybutanoyl-CoA <=> Crotonoyl-CoA + H2O (R03026, EC 4.2.1.150). Catalysed by short-chain-enoyl-CoA hydratase: K6T25_10875.
(S)-2-Methylbutanoyl-CoA <=> 2-Methylbut-2-enoyl-CoA. (S)-2-Methylbutanoyl-CoA + Acceptor <=> 2-Methylbut-2-enoyl-CoA + Reduced acceptor (R03172, EC 1.3.8.7). Catalysed by acyl-CoA dehydrogenase: K6T25_03195, K6T25_13740.
5-Phosphoribosylamine <=> 5'-Phosphoribosylglycinamide. ATP + 5-Phosphoribosylamine + Glycine <=> ADP + Orthophosphate + 5'-Phosphoribosylglycinamide (R04144, EC 6.3.4.13). Catalysed by phosphoribosylamine---glycine ligase: purD (K6T25_11650), K6T25_14375.
5'-Phosphoribosylglycinamide <=> 5'-Phosphoribosyl-N-formylglycinamide. 10-Formyltetrahydrofolate + 5'-Phosphoribosylglycinamide <=> Tetrahydrofolate + 5'-Phosphoribosyl-N-formylglycinamide (R04325, EC 2.1.2.2). Catalysed by phosphoribosylglycinamide/phosphoribosylaminoimidazolecarboxamide formyltransferase: purH (K6T25_00805).
5'-Phosphoribosyl-N-formylglycinamide <=> 2-(Formamido)-N1-(5'-phosphoribosyl)acetamidine. ATP + 5'-Phosphoribosyl-N-formylglycinamide + L-Glutamine + H2O <=> ADP + Orthophosphate + 2-(Formamido)-N1-(5'-phosphoribosyl)acetamidine + L-Glutamate (R04463, EC 6.3.5.3). Catalysed by phosphoribosylformylglycinamidine synthase subunit PurS: purS (K6T25_08850); phosphoribosylformylglycinamidine synthase subunit PurQ / glutaminase: purQ; phosphoribosylformylglycinamidine synthase subunit PurL: purL (K6T25_00510).
2-(Formamido)-N1-(5'-phosphoribosyl)acetamidine <=> Aminoimidazole ribotide. ATP + 2-(Formamido)-N1-(5'-phosphoribosyl)acetamidine <=> ADP + Orthophosphate + Aminoimidazole ribotide (R04208, EC 6.3.3.1). Catalysed by phosphoribosylformylglycinamidine cyclo-ligase: purM (K6T25_13860).
Aminoimidazole ribotide <=> 5-Carboxyamino-1-(5-phospho-D-ribosyl)imidazole. ATP + Aminoimidazole ribotide + HCO3- <=> ADP + Orthophosphate + 5-Carboxyamino-1-(5-phospho-D-ribosyl)imidazole (R07404, EC 6.3.4.18). Catalysed by 5-(carboxyamino)imidazole ribonucleotide synthase: K6T25_09890.
5-Carboxyamino-1-(5-phospho-D-ribosyl)imidazole <=> 1-(5-Phospho-D-ribosyl)-5-amino-4-imidazolecarboxylate (R07405, EC 5.4.99.18). Catalysed by 5-(carboxyamino)imidazole ribonucleotide mutase: purE (K6T25_09895).
1-(5-Phospho-D-ribosyl)-5-amino-4-imidazolecarboxylate <=> 1-(5'-Phosphoribosyl)-5-amino-4-(N-succinocarboxamide)-imidazole. ATP + 1-(5-Phospho-D-ribosyl)-5-amino-4-imidazolecarboxylate + L-Aspartate <=> ADP + Orthophosphate + 1-(5'-Phosphoribosyl)-5-amino-4-(N-succinocarboxamide)-imidazole (R04591, EC 6.3.2.6). Catalysed by phosphoribosylaminoimidazole-succinocarboxamide synthase: K6T25_08835.
1-(5'-Phosphoribosyl)-5-amino-4-(N-succinocarboxamide)-imidazole <=> 1-(5'-Phosphoribosyl)-5-amino-4-imidazolecarboxamide. 1-(5'-Phosphoribosyl)-5-amino-4-(N-succinocarboxamide)-imidazole <=> Fumarate + 1-(5'-Phosphoribosyl)-5-amino-4-imidazolecarboxamide (R04559, EC 4.3.2.2). Catalysed by adenylosuccinate lyase: purB (K6T25_00810).
1-(5'-Phosphoribosyl)-5-amino-4-imidazolecarboxamide <=> 1-(5'-Phosphoribosyl)-5-formamido-4-imidazolecarboxamide. 10-Formyltetrahydrofolate + 1-(5'-Phosphoribosyl)-5-amino-4-imidazolecarboxamide <=> Tetrahydrofolate + 1-(5'-Phosphoribosyl)-5-formamido-4-imidazolecarboxamide (R04560, EC 2.1.2.3). Catalysed by phosphoribosylglycinamide/phosphoribosylaminoimidazolecarboxamide formyltransferase: purH.
dTDP-6-deoxy-beta-L-talose <=> dTDP-L-rhamnose (R10279, EC 5.1.3.25). Catalysed by dTDP-L-rhamnose 4-epimerase: K6T25_01945.
Very-long-chain acyl-CoA <=> Very-long-chain alpha-carboxyacyl-CoA. ATP + Very-long-chain acyl-CoA + HCO3- <=> ADP + Orthophosphate + Very-long-chain alpha-carboxyacyl-CoA (R13256, EC 6.4.1.-). Catalysed by acetyl-CoA/propionyl-CoA/long-chain acyl-CoA carboxylase, biotin carboxylase, biotin carboxyl carrier protein: K6T25_00100.
UDP-glucose <=> D-Glucose 1-phosphate. UTP + D-Glucose 1-phosphate <=> Diphosphate + UDP-glucose (R00289, EC 2.7.7.9). Catalysed by UTP--glucose-1-phosphate uridylyltransferase: galU (K6T25_01920).
D-Fructose <=> D-Fructose 6-phosphate. ATP + D-Fructose <=> ADP + D-Fructose 6-phosphate (R00760, EC 2.7.1.4). Catalysed by fructokinase: K6T25_10180.
Sucrose <=> D-Fructose. Sucrose + H2O <=> D-Fructose + D-Glucose (R00801, EC 3.2.1.26). Catalysed by beta-fructofuranosidase: K6T25_08280.
Prephytoene diphosphate <=> all-trans-Phytoene + Diphosphate (R07270, EC 2.5.1.32). Catalysed by 15-cis-phytoene synthase: K6T25_02455, K6T25_12750.
Enzyme N6-(dihydrolipoyl)lysine + NAD+ <=> Enzyme N6-(lipoyl)lysine + NADH + H+ (R07618, EC 1.8.1.4). Catalysed by dihydrolipoyl dehydrogenase: lpdA.

Other genes on the map:
K6T25_06290: acetylglutamate/acetylaminoadipate kinase [K05828; EC 2.7.2.17, 2.7.2.19]
argC (K6T25_06295): N-acetyl-gamma-glutamyl-phosphate reductase [K05829; EC 1.2.1.103, 1.2.1.106]
K6T25_06285: aspartate aminotransferase family protein [K05830; EC 2.6.1.118, 2.6.1.124]

Modules complete in this genome:
Valine/isoleucine biosynthesis, pyruvate => valine / 2-oxobutanoate => isoleucine (M00019)
Tryptophan biosynthesis, chorismate => tryptophan (M00023)
C10-C20 isoprenoid biosynthesis, bacteria (M00364)
C10-C20 isoprenoid biosynthesis, archaea (M00365)
Histidine biosynthesis, PRPP => histidine (M00026)
Glyoxylate cycle (M00012)
Threonine biosynthesis, aspartate => homoserine => threonine (M00018)
Leucine biosynthesis, 2-oxoisovalerate => 2-oxoisocaproate (M00432)
C5 isoprenoid biosynthesis, mevalonate pathway, archaea (M00849)
Heme biosynthesis, archaea, siroheme => heme (M00847)
Bacterioruberin biosynthesis, archaea, lycopene => bacterioruberin (M01041)
